One subsystem of reduced_model_S8 (LewisLabUCSD/iCHO3K), a genome-scale metabolic model of an organism or community that the file does not name: 75 reactions and 12 genes.

reaction | equation | compartment | EC | gene rule | PMID
alpha-fucosidase, lysosomal | h2o + keratan sulfate i => l-fucose + keratan sulfate i, degradation product 1 | lysosome | - | Fuca1 | -
glycosylasparaginase, lysosomal | h2o + keratan sulfate i, degradation product 1 => protein-linked asparagine residue (n-glycosylation site) + keratan sulfate i, degradation product 2 | lysosome | - | Aga | -
endo-beta-N-acetylglucosaminidase, lysosomal | h2o + keratan sulfate i, degradation product 2 => n-acetyl-d-glucosamine + keratan sulfate i, degradation product 3 | lysosome | - | - | -
sialidase, lysosomal | h2o + keratan sulfate i, degradation product 3 => n-acetylneuraminate + keratan sulfate i, degradation product 4 | lysosome | - | Ctsa and Glb1 and Galns and Neu1 | -
galactose-6-sulfate sulfatase, lysosomal | h2o + keratan sulfate i, degradation product 4 => H+ + sulfate + keratan sulfate i, degradation product 5 | lysosome | - | Ctsa and Glb1 and Galns and Neu1 | -
beta-galactosidase, lysosomal | 2 h2o + keratan sulfate i, degradation product 5 => 2 d-galactose + keratan sulfate i, degradation product 6 | lysosome | - | (Ctsa and Glb1 and Galns and Neu1) or (Ctsa and Glb1) | -
Beta-N-Acetylhexosaminidase A, Lysosomal | 3 h2o + keratan sulfate i, degradation product 6 => 2 n-acetyl-d-glucosamine + H+ + sulfate + keratan sulfate i, degradation product 8 | lysosome | - | Hexa or (Hexa and LOC100756663 and LOC100756951 and LOC100766960) | -
beta-galactosidase, lysosomal | h2o + keratan sulfate i, degradation product 8 => d-galactose + keratan sulfate i, degradation product 9 | lysosome | - | (Ctsa and Glb1 and Galns and Neu1) or (Ctsa and Glb1) | -
Beta-N-Acetylhexosaminidase A, Lysosomal | 2 h2o + keratan sulfate i, degradation product 9 => n-acetyl-d-glucosamine + H+ + keratan sulfate i, degradation product 11 + sulfate | lysosome | - | Hexa or (Hexa and LOC100756663 and LOC100756951 and LOC100766960) | -
beta-galactosidase, lysosomal | h2o + keratan sulfate i, degradation product 11 => d-galactose + keratan sulfate i, degradation product 12 | lysosome | - | (Ctsa and Glb1 and Galns and Neu1) or (Ctsa and Glb1) | -
Beta-N-Acetylhexosaminidase A, Lysosomal | 2 h2o + keratan sulfate i, degradation product 12 => n-acetyl-d-glucosamine + H+ + sulfate + keratan sulfate i, degradation product 14 | lysosome | - | Hexa or (Hexa and LOC100756663 and LOC100756951 and LOC100766960) | -
beta-galactosidase, lysosomal | h2o + keratan sulfate i, degradation product 14 => d-galactose + keratan sulfate i, degradation product 15 | lysosome | - | (Ctsa and Glb1 and Galns and Neu1) or (Ctsa and Glb1) | -
Beta-N-Acetylhexosaminidase A, Lysosomal | 2 h2o + keratan sulfate i, degradation product 15 => n-acetyl-d-glucosamine + H+ + sulfate + keratan sulfate i, degradation product 17 | lysosome | - | Hexa or (Hexa and LOC100756663 and LOC100756951 and LOC100766960) | -
beta-galactosidase, lysosomal | h2o + keratan sulfate i, degradation product 17 => d-galactose + keratan sulfate i, degradation product 18 | lysosome | - | (Ctsa and Glb1 and Galns and Neu1) or (Ctsa and Glb1) | -
Beta-N-Acetylhexosaminidase A, Lysosomal | 2 h2o + keratan sulfate i, degradation product 18 => n-acetyl-d-glucosamine + H+ + sulfate + keratan sulfate i, degradation product 20 | lysosome | - | Hexa or (Hexa and LOC100756663 and LOC100756951 and LOC100766960) | -
beta-galactosidase, lysosomal | h2o + keratan sulfate i, degradation product 20 => d-galactose + keratan sulfate i, degradation product 21 | lysosome | - | (Ctsa and Glb1 and Galns and Neu1) or (Ctsa and Glb1) | -
Beta-N-Acetylhexosaminidase A, Lysosomal | 2 h2o + keratan sulfate i, degradation product 21 => n-acetyl-d-glucosamine + H+ + sulfate + keratan sulfate i, degradation product 23 | lysosome | - | Hexa or (Hexa and LOC100756663 and LOC100756951 and LOC100766960) | -
beta-galactosidase, lysosomal | h2o + keratan sulfate i, degradation product 23 => d-galactose + keratan sulfate i, degradation product 24 | lysosome | - | (Ctsa and Glb1 and Galns and Neu1) or (Ctsa and Glb1) | -
Beta-N-Acetylhexosaminidase A, Lysosomal | 2 h2o + keratan sulfate i, degradation product 24 => n-acetyl-d-glucosamine + H+ + sulfate + keratan sulfate i, degradation product 26 | lysosome | - | Hexa or (Hexa and LOC100756663 and LOC100756951 and LOC100766960) | -
beta-galactosidase, lysosomal | h2o + keratan sulfate i, degradation product 26 => d-galactose + keratan sulfate i, degradation product 27 | lysosome | - | (Ctsa and Glb1 and Galns and Neu1) or (Ctsa and Glb1) | -
Beta-N-Acetylhexosaminidase A, Lysosomal | 2 h2o + keratan sulfate i, degradation product 27 => n-acetyl-d-glucosamine + H+ + sulfate + keratan sulfate i, degradation product 29 | lysosome | - | Hexa or (Hexa and LOC100756663 and LOC100756951 and LOC100766960) | -
beta-galactosidase, lysosomal | h2o + keratan sulfate i, degradation product 29 => d-galactose + keratan sulfate i, degradation product 30 | lysosome | - | (Ctsa and Glb1 and Galns and Neu1) or (Ctsa and Glb1) | -
Beta-N-Acetylhexosaminidase A, Lysosomal | 2 h2o + keratan sulfate i, degradation product 30 => n-acetyl-d-glucosamine + H+ + sulfate + keratan sulfate i, degradation product 32 | lysosome | - | Hexa or (Hexa and LOC100756663 and LOC100756951 and LOC100766960) | -
beta-galactosidase, lysosomal | h2o + keratan sulfate i, degradation product 32 => d-galactose + keratan sulfate i, degradation product 33 | lysosome | - | (Ctsa and Glb1 and Galns and Neu1) or (Ctsa and Glb1) | -
Beta-N-Acetylhexosaminidase A, Lysosomal | 2 h2o + keratan sulfate i, degradation product 33 => n-acetyl-d-glucosamine + H+ + sulfate + keratan sulfate i, degradation product 35 | lysosome | - | Hexa or (Hexa and LOC100756663 and LOC100756951 and LOC100766960) | -
beta-galactosidase, lysosomal | h2o + keratan sulfate i, degradation product 35 => d-galactose + keratan sulfate i, degradation product 36 | lysosome | - | (Ctsa and Glb1 and Galns and Neu1) or (Ctsa and Glb1) | -
Beta-N-Acetylhexosaminidase A, Lysosomal | 2 h2o + keratan sulfate i, degradation product 36 => n-acetyl-d-glucosamine + H+ + sulfate + keratan sulfate i, degradation product 38 | lysosome | - | Hexa or (Hexa and LOC100756663 and LOC100756951 and LOC100766960) | -
beta-galactosidase, lysosomal | h2o + keratan sulfate i, degradation product 38 => d-galactose + keratan sulfate i, degradation product 39 | lysosome | - | (Ctsa and Glb1 and Galns and Neu1) or (Ctsa and Glb1) | -
beta-N-acetylhexosaminidase, lysosomal | h2o + keratan sulfate i, degradation product 39 => n-acetyl-d-glucosamine + keratan sulfate i, degradation product 40 | lysosome | - | (Hexa and (LOC100756663 or LOC100756951 or LOC100766960)) or Hexa or LOC100756663 or LOC100756951 or LOC100766960 | -
beta-galactosidase, lysosomal | h2o + keratan sulfate i, degradation product 40 => d-galactose + keratan sulfate i, degradation product 41 | lysosome | - | (Ctsa and Glb1 and Galns and Neu1) or (Ctsa and Glb1) | -
beta-N-acetylhexosaminidase, lysosomal | h2o + keratan sulfate i, degradation product 41 => n-acetyl-d-glucosamine + (alpha-d-mannosyl)2-beta-d-mannosyl-n-acetylglucosamine | lysosome | - | (Hexa and (LOC100756663 or LOC100756951 or LOC100766960)) or Hexa or LOC100756663 or LOC100756951 or LOC100766960 | -
galactose-6-sulfate sulfatase, lysosomal | h2o + keratan sulfate ii (core 2-linked), degradation product 1 <=> H+ + sulfate + keratan sulfate ii (core 2-linked), degradation product 2 | lysosome | - | Ctsa and Glb1 and Galns and Neu1 | -
beta-galactosidase, lysosomal | 2 h2o + keratan sulfate ii (core 2-linked), degradation product 2 => 2 d-galactose + keratan sulfate ii (core 2-linked), degradation product 3 | lysosome | - | (Ctsa and Glb1 and Galns and Neu1) or (Ctsa and Glb1) | -
Beta-N-Acetylhexosaminidase A, Lysosomal | 2 h2o + keratan sulfate ii (core 2-linked), degradation product 3 => n-acetyl-d-glucosamine + H+ + sulfate + keratan sulfate ii (core 2-linked), degradation product 5 | lysosome | - | Hexa or (Hexa and LOC100756663 and LOC100756951 and LOC100766960) | -
beta-galactosidase, lysosomal | h2o + keratan sulfate ii (core 2-linked), degradation product 5 => d-galactose + keratan sulfate ii (core 2-linked), degradation product 6 | lysosome | - | (Ctsa and Glb1 and Galns and Neu1) or (Ctsa and Glb1) | -
Beta-N-Acetylhexosaminidase A, Lysosomal | 2 h2o + keratan sulfate ii (core 2-linked), degradation product 6 => n-acetyl-d-glucosamine + H+ + sulfate + keratan sulfate ii (core 2-linked), degradation product 8 | lysosome | - | Hexa or (Hexa and LOC100756663 and LOC100756951 and LOC100766960) | -
beta-galactosidase, lysosomal | h2o + keratan sulfate ii (core 2-linked), degradation product 8 => d-galactose + keratan sulfate ii (core 2-linked), degradation product 9 | lysosome | - | (Ctsa and Glb1 and Galns and Neu1) or (Ctsa and Glb1) | -
beta-N-acetylhexosaminidase, lysosomal | h2o + keratan sulfate ii (core 2-linked), degradation product 9 => n-acetyl-d-glucosamine + f1alpha | lysosome | - | (Hexa and (LOC100756663 or LOC100756951 or LOC100766960)) or Hexa or LOC100756663 or LOC100756951 or LOC100766960 | -
beta-galactosidase, lysosomal | h2o + f1alpha => d-galactose + core6 g | lysosome | - | (Ctsa and Glb1 and Galns and Neu1) or (Ctsa and Glb1) | -
N-acetylglucosaminidase, lysosomal | h2o + core6 g => n-acetyl-d-glucosamine + tn antigen g | lysosome | - | - | -
Alpha-N-Acetylgalactosaminidase | H+ + tn antigen g + udp c9h11n2o12p2 => protein-linked serine residue (glycosaminoglycan attachment site) + udp-n-acetyl-d-galactosamine | lysosome | - | Naga | -
N-acetylgalactosaminidase, alpha- | H+ + tn antigen g + udp c9h11n2o12p2 => udp-n-acetyl-d-galactosamine + protein-linked serine or threonine residue (o-glycosylation site) | lysosome | - | Naga | -
N-acetylglucosamine-6-sulfatase, lysosomal | h2o + keratan sulfate ii (core 2-linked), degradation product 3 <=> H+ + sulfate + keratan sulfate ii (core 2-linked), degradation product 4 | lysosome | - | Gns | -
beta-N-acetylhexosaminidase, lysosomal | h2o + keratan sulfate ii (core 2-linked), degradation product 4 => n-acetyl-d-glucosamine + keratan sulfate ii (core 2-linked), degradation product 5 | lysosome | - | (Hexa and (LOC100756663 or LOC100756951 or LOC100766960)) or Hexa or LOC100756663 or LOC100756951 or LOC100766960 | -
N-acetylglucosamine-6-sulfatase, lysosomal | h2o + keratan sulfate ii (core 2-linked), degradation product 6 <=> H+ + sulfate + keratan sulfate ii (core 2-linked), degradation product 7 | lysosome | - | Gns | -
beta-N-acetylhexosaminidase, lysosomal | h2o + keratan sulfate ii (core 2-linked), degradation product 7 => n-acetyl-d-glucosamine + keratan sulfate ii (core 2-linked), degradation product 8 | lysosome | - | (Hexa and (LOC100756663 or LOC100756951 or LOC100766960)) or Hexa or LOC100756663 or LOC100756951 or LOC100766960 | -
galactose-6-sulfate sulfatase, lysosomal | h2o + keratan sulfate ii (core 4-linked), degradation product 1 <=> H+ + sulfate + keratan sulfate ii (core 4-linked), degradation product 2 | lysosome | - | Ctsa and Glb1 and Galns and Neu1 | -
beta-galactosidase, lysosomal | 2 h2o + keratan sulfate ii (core 4-linked), degradation product 2 => 2 d-galactose + keratan sulfate ii (core 4-linked), degradation product 3 | lysosome | - | (Ctsa and Glb1 and Galns and Neu1) or (Ctsa and Glb1) | -
Beta-N-Acetylhexosaminidase A, Lysosomal | 3 h2o + keratan sulfate ii (core 4-linked), degradation product 3 => 2 n-acetyl-d-glucosamine + H+ + sulfate + keratan sulfate ii (core 2-linked), degradation product 5 | lysosome | - | Hexa or (Hexa and LOC100756663 and LOC100756951 and LOC100766960) | -
N-acetylglucosamine-6-sulfatase, lysosomal | h2o + keratan sulfate ii (core 4-linked), degradation product 3 <=> H+ + sulfate + keratan sulfate ii (core 4-linked), degradation product 4 | lysosome | - | Gns | -
beta-N-acetylhexosaminidase, lysosomal | 2 h2o + keratan sulfate ii (core 4-linked), degradation product 4 => 2 n-acetyl-d-glucosamine + keratan sulfate ii (core 2-linked), degradation product 5 | lysosome | - | (Hexa and (LOC100756663 or LOC100756951 or LOC100766960)) or Hexa or LOC100756663 or LOC100756951 or LOC100766960 | -
N-acetylglucosamine-6-sulfatase, lysosomal | h2o + keratan sulfate i, degradation product 36 => H+ + sulfate + keratan sulfate i, degradation product 37 | lysosome | - | Gns | -
beta-N-acetylhexosaminidase, lysosomal | h2o + keratan sulfate i, degradation product 37 => n-acetyl-d-glucosamine + keratan sulfate i, degradation product 38 | lysosome | - | (Hexa and (LOC100756663 or LOC100756951 or LOC100766960)) or Hexa or LOC100756663 or LOC100756951 or LOC100766960 | -
N-acetylglucosamine-6-sulfatase, lysosomal | h2o + keratan sulfate i, degradation product 33 => H+ + sulfate + keratan sulfate i, degradation product 34 | lysosome | - | Gns | -
beta-N-acetylhexosaminidase, lysosomal | h2o + keratan sulfate i, degradation product 34 => n-acetyl-d-glucosamine + keratan sulfate i, degradation product 35 | lysosome | - | (Hexa and (LOC100756663 or LOC100756951 or LOC100766960)) or Hexa or LOC100756663 or LOC100756951 or LOC100766960 | -
N-acetylglucosamine-6-sulfatase, lysosomal | h2o + keratan sulfate i, degradation product 30 => H+ + sulfate + keratan sulfate i, degradation product 31 | lysosome | - | Gns | -
beta-N-acetylhexosaminidase, lysosomal | h2o + keratan sulfate i, degradation product 31 => n-acetyl-d-glucosamine + keratan sulfate i, degradation product 32 | lysosome | - | (Hexa and (LOC100756663 or LOC100756951 or LOC100766960)) or Hexa or LOC100756663 or LOC100756951 or LOC100766960 | -
N-acetylglucosamine-6-sulfatase, lysosomal | h2o + keratan sulfate i, degradation product 27 => H+ + sulfate + keratan sulfate i, degradation product 28 | lysosome | - | Gns | -
beta-N-acetylhexosaminidase, lysosomal | h2o + keratan sulfate i, degradation product 28 => n-acetyl-d-glucosamine + keratan sulfate i, degradation product 29 | lysosome | - | (Hexa and (LOC100756663 or LOC100756951 or LOC100766960)) or Hexa or LOC100756663 or LOC100756951 or LOC100766960 | -
N-acetylglucosamine-6-sulfatase, lysosomal | h2o + keratan sulfate i, degradation product 24 => H+ + sulfate + keratan sulfate i, degradation product 25 | lysosome | - | Gns | -
beta-N-acetylhexosaminidase, lysosomal | h2o + keratan sulfate i, degradation product 25 => n-acetyl-d-glucosamine + keratan sulfate i, degradation product 26 | lysosome | - | (Hexa and (LOC100756663 or LOC100756951 or LOC100766960)) or Hexa or LOC100756663 or LOC100756951 or LOC100766960 | -
N-acetylglucosamine-6-sulfatase, lysosomal | h2o + keratan sulfate i, degradation product 21 => H+ + sulfate + keratan sulfate i, degradation product 22 | lysosome | - | Gns | -
beta-N-acetylhexosaminidase, lysosomal | h2o + keratan sulfate i, degradation product 22 => n-acetyl-d-glucosamine + keratan sulfate i, degradation product 23 | lysosome | - | (Hexa and (LOC100756663 or LOC100756951 or LOC100766960)) or Hexa or LOC100756663 or LOC100756951 or LOC100766960 | -
N-acetylglucosamine-6-sulfatase, lysosomal | h2o + keratan sulfate i, degradation product 18 => H+ + sulfate + keratan sulfate i, degradation product 19 | lysosome | - | Gns | -
beta-N-acetylhexosaminidase, lysosomal | h2o + keratan sulfate i, degradation product 19 => n-acetyl-d-glucosamine + keratan sulfate i, degradation product 20 | lysosome | - | (Hexa and (LOC100756663 or LOC100756951 or LOC100766960)) or Hexa or LOC100756663 or LOC100756951 or LOC100766960 | -
N-acetylglucosamine-6-sulfatase, lysosomal | h2o + keratan sulfate i, degradation product 15 => H+ + sulfate + keratan sulfate i, degradation product 16 | lysosome | - | Gns | -
beta-N-acetylhexosaminidase, lysosomal | h2o + keratan sulfate i, degradation product 16 => n-acetyl-d-glucosamine + keratan sulfate i, degradation product 17 | lysosome | - | (Hexa and (LOC100756663 or LOC100756951 or LOC100766960)) or Hexa or LOC100756663 or LOC100756951 or LOC100766960 | -
N-acetylglucosamine-6-sulfatase, lysosomal | h2o + keratan sulfate i, degradation product 12 => H+ + sulfate + keratan sulfate i, degradation product 13 | lysosome | - | Gns | -
beta-N-acetylhexosaminidase, lysosomal | h2o + keratan sulfate i, degradation product 13 => n-acetyl-d-glucosamine + keratan sulfate i, degradation product 14 | lysosome | - | (Hexa and (LOC100756663 or LOC100756951 or LOC100766960)) or Hexa or LOC100756663 or LOC100756951 or LOC100766960 | -
N-acetylglucosamine-6-sulfatase, lysosomal | h2o + keratan sulfate i, degradation product 9 => H+ + sulfate + keratan sulfate i, degradation product 10 | lysosome | - | Gns | -
beta-N-acetylhexosaminidase, lysosomal | h2o + keratan sulfate i, degradation product 10 => n-acetyl-d-glucosamine + keratan sulfate i, degradation product 11 | lysosome | - | (Hexa and (LOC100756663 or LOC100756951 or LOC100766960)) or Hexa or LOC100756663 or LOC100756951 or LOC100766960 | -
N-acetylglucosamine-6-sulfatase, lysosomal | h2o + keratan sulfate i, degradation product 6 => H+ + sulfate + keratan sulfate i, degradation product 7 | lysosome | - | Gns | -
beta-N-acetylhexosaminidase, lysosomal | 2 h2o + keratan sulfate i, degradation product 7 => 2 n-acetyl-d-glucosamine + keratan sulfate i, degradation product 8 | lysosome | - | (Hexa and (LOC100756663 or LOC100756951 or LOC100766960)) or Hexa or LOC100756663 or LOC100756951 or LOC100766960 | -
sialidase, lysosomal | h2o + keratan sulfate ii (core 2-linked) => n-acetylneuraminate + keratan sulfate ii (core 2-linked), degradation product 1 | lysosome | - | Ctsa and Glb1 and Galns and Neu1 | -
sialidase, lysosomal | h2o + keratan sulfate ii (core 4-linked) => n-acetylneuraminate + keratan sulfate ii (core 4-linked), degradation product 1 | lysosome | - | Ctsa and Glb1 and Galns and Neu1 | -

Genes: Naga, Hexa, LOC100756663, LOC100756951, LOC100766960, Fuca1, Ctsa, Glb1, Galns, Neu1, Aga, Gns

Subsystem: KERATAN SULFATE METABOLISM